model_Cauris2020 (icakin/Candidas): Biosynthesis of antibiotics (part 1 of 2)
Organism: an organism or community that the file does not name
198 reactions and 183 genes.

- C00631_2-Phospho-D-glycerate <-> C00074_Phosphoenolpyruvate + C00001 in the cytoplasmic. 2-Phospho-D-glycerate <=> Phosphoenolpyruvate + H2O (EC 4.2.1.11), encoded by XP_025342243.1.
- C00064_L-Glutamine + C00119_5-Phospho-alpha-D-ribose 1-diphosphate + C00001 -> C00025_L-Glutamate + C03090_5-Phosphoribosylamine + C00013_Diphosphate in the cytoplasmic. L-Glutamine + 5-Phospho-alpha-D-ribose 1-diphosphate + H2O => 5-Phosphoribosylamine + Diphosphate + L-Glutamate (EC 2.4.2.14), encoded by XP_025343583.1.
- C00059_Sulfate + C00002_ATP <-> C00224_Adenylyl sulfate + C00013_Diphosphate in the cytoplasmic. ATP + Sulfate <=> Diphosphate + Adenylyl sulfate (EC 2.7.7.4), encoded by XP_025343523.1.
- C00075_UTP + C00103_D-Glucose 1-phosphate <-> C00029_UDP-glucose + C00013_Diphosphate in the cytoplasmic. UTP + D-Glucose 1-phosphate <=> Diphosphate + UDP-glucose (EC 2.7.7.64, 2.7.7.9), encoded by XP_025343707.1.
- C20119_Protein-cysteine + C00448_trans,trans-Farnesyl diphosphate <-> C20120_S-Farnesyl protein + C00013_Diphosphate in the cytoplasmic. trans,trans-Farnesyl diphosphate + Protein-cysteine <=> S-Farnesyl protein + Diphosphate (EC 2.5.1.58), encoded by XP_025342390.1 or XP_025342829.1.
- C00075_UTP + C04501_N-Acetyl-alpha-D-glucosamine 1-phosphate <-> C00043_UDP-N-acetyl-alpha-D-glucosamine + C00013_Diphosphate in the cytoplasmic. UTP + N-Acetyl-alpha-D-glucosamine 1-phosphate <=> Diphosphate + UDP-N-acetyl-alpha-D-glucosamine (EC 2.7.7.23), encoded by XP_025341770.1.
- C00064_L-Glutamine + C00085_D-Fructose 6-phosphate <-> C00352_D-Glucosamine 6-phosphate + C00025_L-Glutamate in the cytoplasmic. L-Glutamine + D-Fructose 6-phosphate <=> L-Glutamate + D-Glucosamine 6-phosphate (EC 2.6.1.16), encoded by XP_025341162.1.
- C00437_N-Acetylornithine + C00026_2-Oxoglutarate <-> C00025_L-Glutamate + C01250_N-Acetyl-L-glutamate 5-semialdehyde in the cytoplasmic. N-Acetylornithine + 2-Oxoglutarate <=> N-Acetyl-L-glutamate 5-semialdehyde + L-Glutamate (EC 2.6.1.11), no gene assigned.
- C00002_ATP + C00025_L-Glutamate -> C00008_ADP + C03287_L-Glutamyl 5-phosphate in the cytoplasmic. ATP + L-Glutamate => ADP + L-Glutamyl 5-phosphate (EC 2.7.2.11), encoded by XP_025341954.1.
- C04640_2-(Formamido)-N1-(5'-phosphoribosyl)acetamidine + C00002_ATP <-> C03373_Aminoimidazole ribotide + C00008_ADP + C00009_Orthophosphate in the cytoplasmic. ATP + 2-(Formamido)-N1-(5'-phosphoribosyl)acetamidine <=> ADP + Orthophosphate + Aminoimidazole ribotide (EC 6.3.3.1), encoded by XP_025343214.1.
- C00002_ATP + C00221_beta-D-Glucose <-> C01172_beta-D-Glucose 6-phosphate + C00008_ADP in the cytoplasmic. ATP + beta-D-Glucose <=> ADP + beta-D-Glucose 6-phosphate (EC 2.7.1.2, 2.7.1.1), encoded by XP_025342548.1 or XP_025343090.1 or XP_025343315.1.
- C00002_ATP + C01107_(R)-5-Phosphomevalonate <-> C00008_ADP + C01143_(R)-5-Diphosphomevalonate in the cytoplasmic. ATP + (R)-5-Phosphomevalonate <=> ADP + (R)-5-Diphosphomevalonate (EC 2.7.4.2), encoded by XP_025344245.1.
- C00002_ATP + C00197_3-Phospho-D-glycerate <-> C00008_ADP + C00236_3-Phospho-D-glyceroyl phosphate in the cytoplasmic. ATP + 3-Phospho-D-glycerate <=> ADP + 3-Phospho-D-glyceroyl phosphate (EC 2.7.2.3), encoded by XP_025341015.1.
- C00002_ATP + C00418_(R)-Mevalonate <-> C00008_ADP + C01107_(R)-5-Phosphomevalonate in the cytoplasmic. ATP + (R)-Mevalonate <=> ADP + (R)-5-Phosphomevalonate (EC 2.7.1.36), encoded by XP_025342824.1.
- C00020_AMP + C00002_ATP <-> 2 C00008_ADP in the cytoplasmic. ATP + AMP <=> 2 ADP (EC 2.7.4.3), encoded by XP_025341922.1 or XP_025342799.1.
- C00008_ADP + C00074_Phosphoenolpyruvate -> C00002_ATP + C00022_Pyruvate in the cytoplasmic. ADP + Phosphoenolpyruvate => ATP + Pyruvate (EC 2.7.1.40), encoded by XP_025340747.1.
- C00049_L-Aspartate + C00002_ATP + C04751_1-(5-Phospho-D-ribosyl)-5-amino-4-imidazolecarboxylate -> C00008_ADP + C04823_1-(5'-Phosphoribosyl)-5-amino-4-(N-succinocarboxamide)-imidazole + C00009_Orthophosphate in the cytoplasmic. ATP + 1-(5-Phospho-D-ribosyl)-5-amino-4-imidazolecarboxylate + L-Aspartate => ADP + Orthophosphate + 1-(5'-Phosphoribosyl)-5-amino-4-(N-succinocarboxamide)-imidazole (EC 6.3.2.6), encoded by XP_025341488.1.
- C00002_ATP + C00624_N-Acetyl-L-glutamate <-> C00008_ADP + C04133_N-Acetyl-L-glutamate 5-phosphate in the cytoplasmic. ATP + N-Acetyl-L-glutamate <=> ADP + N-Acetyl-L-glutamate 5-phosphate (EC 2.7.2.8), encoded by XP_025343569.1.
- C00005_NADPH + C04133_N-Acetyl-L-glutamate 5-phosphate + C00080_H+ -> C00009_Orthophosphate + C00006_NADP+ + C01250_N-Acetyl-L-glutamate 5-semialdehyde in the cytoplasmic. NADPH + N-Acetyl-L-glutamate 5-phosphate + H+ => Orthophosphate + NADP+ + N-Acetyl-L-glutamate 5-semialdehyde (EC 1.2.1.38), encoded by XP_025343569.1.
- C00493_Shikimate + C00006_NADP+ <-> C00005_NADPH + C00080_H+ + C02637_3-Dehydroshikimate in the cytoplasmic. Shikimate + NADP+ <=> 3-Dehydroshikimate + NADPH + H+ (EC 1.1.1.25, 1.1.1.282), encoded by XP_025343755.1.
- C22112_4alpha-Carboxy-5alpha-cholesta-8,24-dien-3beta-ol + C00006_NADP+ <-> C00005_NADPH + C22136_Zymosterone + C00080_H+ + C00011 in the cytoplasmic. 4alpha-Carboxy-5alpha-cholesta-8,24-dien-3beta-ol + NADP+ <=> Zymosterone + NADPH + H+ + CO2 (EC 1.1.1.170), encoded by XP_025339777.1.
- C00005_NADPH + C00080_H+ + C03287_L-Glutamyl 5-phosphate -> C01165_L-Glutamate 5-semialdehyde + C00009_Orthophosphate + C00006_NADP+ in the cytoplasmic. L-Glutamate 5-semialdehyde + Orthophosphate + NADP+ => L-Glutamyl 5-phosphate + NADPH + H+ (EC 1.2.1.41), encoded by XP_025344557.1.
- C00263_L-Homoserine + C00006_NADP+ <-> C00005_NADPH + C00441_L-Aspartate 4-semialdehyde + C00080_H+ in the cytoplasmic. L-Homoserine + NADP+ <=> L-Aspartate 4-semialdehyde + NADPH + H+ (EC 1.1.1.3), encoded by XP_025340417.1 or XP_025340439.1 or XP_025341008.1 or XP_025341358.1.
- C00005_NADPH + C00080_H+ + C03428_Presqualene diphosphate -> C00751_Squalene + C00006_NADP+ + C00013_Diphosphate in the cytoplasmic. Presqualene diphosphate + NADPH + H+ => Diphosphate + Squalene + NADP+ (EC 2.5.1.21), encoded by XP_025344713.1.
- C05108_14-Demethyllanosterol + C00006_NADP+ <-> C00005_NADPH + C00080_H+ + C11455_4,4-Dimethyl-5alpha-cholesta-8,14,24-trien-3beta-ol in the cytoplasmic. 14-Demethyllanosterol + NADP+ <=> 4,4-Dimethyl-5alpha-cholesta-8,14,24-trien-3beta-ol + NADPH + H+ (EC 1.3.1.70), encoded by XP_025339979.1 or XP_025340151.1.
- C00006_NADP+ + C15808_4alpha-Methylzymosterol-4-carboxylate <-> C00005_NADPH + C00080_H+ + C15816_3-Keto-4-methylzymosterol + C00011 in the cytoplasmic. 4alpha-Methylzymosterol-4-carboxylate + NADP+ <=> 3-Keto-4-methylzymosterol + NADPH + H+ + CO2 (EC 1.1.1.170), encoded by XP_025339777.1.
- 2 C00025_L-Glutamate + C00006_NADP+ <-> C00005_NADPH + C00026_2-Oxoglutarate + C00064_L-Glutamine + C00080_H+ in the cytoplasmic. 2 L-Glutamate + NADP+ <=> L-Glutamine + 2-Oxoglutarate + NADPH + H+ (EC 1.4.1.13), encoded by XP_025339952.1.
- C00006_NADP+ + C00311_Isocitrate <-> C00005_NADPH + C05379_Oxalosuccinate + C00080_H+ in the cytoplasmic. Isocitrate + NADP+ <=> Oxalosuccinate + NADPH + H+ (EC 1.1.1.42), encoded by XP_025339834.1 or XP_025341569.1.
- C00006_NADP+ + C00449_N6-(L-1,3-Dicarboxypropyl)-L-lysine + C00001 <-> C04076_L-2-Aminoadipate 6-semialdehyde + C00005_NADPH + C00080_H+ + C00025_L-Glutamate in the cytoplasmic. N6-(L-1,3-Dicarboxypropyl)-L-lysine + NADP+ + H2O <=> L-Glutamate + L-2-Aminoadipate 6-semialdehyde + NADPH + H+ (EC 1.5.1.10), encoded by XP_025343500.1.
- C00005_NADPH + C00080_H+ + C03082_4-Phospho-L-aspartate -> C00441_L-Aspartate 4-semialdehyde + C00009_Orthophosphate + C00006_NADP+ in the cytoplasmic. NADPH + H+ + 4-Phospho-L-aspartate => Orthophosphate + NADP+ + L-Aspartate 4-semialdehyde (EC 1.2.1.11), encoded by XP_025340761.1.
- C00254_Prephenate + C00006_NADP+ -> C00005_NADPH + C01179_3-(4-Hydroxyphenyl)pyruvate + C00080_H+ + C00011 in the cytoplasmic. Prephenate + NADP+ => 3-(4-Hydroxyphenyl)pyruvate + CO2 + NADPH + H+ (EC 1.3.1.13), encoded by XP_025344244.1.
- C00005_NADPH + C22136_Zymosterone + C00080_H+ <-> C05437_Zymosterol + C00006_NADP+ in the cytoplasmic. Zymosterone + NADPH + H+ <=> Zymosterol + NADP+ (EC 1.1.1.270), encoded by XP_025341826.1.
- C04076_L-2-Aminoadipate 6-semialdehyde + C00006_NADP+ + C00001 -> C00956_L-2-Aminoadipate + C00005_NADPH + C00080_H+ in the cytoplasmic. L-2-Aminoadipate 6-semialdehyde + NADP+ + H2O => L-2-Aminoadipate + NADPH + H+ (EC 1.2.1.31), no gene assigned.
- C15778_5,7,24(28)-Ergostatrienol + C00005_NADPH + C00007_Oxygen + C00080_H+ -> C05440_Ergosta-5,7,22,24(28)-tetraen-3beta-ol + C00006_NADP+ + 2 C00001 in the cytoplasmic. 5,7,24(28)-Ergostatrienol + NADPH + H+ + Oxygen => Ergosta-5,7,22,24(28)-tetraen-3beta-ol + NADP+ + 2 H2O (EC 1.14.19.41), encoded by XP_025343525.1.
- C04006_1D-myo-Inositol 3-phosphate + C00001 -> C00009_Orthophosphate + C00137_myo-Inositol in the cytoplasmic. 1D-myo-Inositol 3-phosphate + H2O => myo-Inositol + Orthophosphate (EC 3.1.3.25), encoded by XP_025340854.1 or XP_025341834.1 or XP_025342652.1 or XP_025342994.1 or XP_025343016.1 or XP_025343521.1 or XP_025343755.1.
- C00074_Phosphoenolpyruvate + C03175_Shikimate 3-phosphate <-> C00009_Orthophosphate + C01269_5-O-(1-Carboxyvinyl)-3-phosphoshikimate in the cytoplasmic. Phosphoenolpyruvate + Shikimate 3-phosphate <=> Orthophosphate + 5-O-(1-Carboxyvinyl)-3-phosphoshikimate (EC 2.5.1.19), encoded by XP_025343755.1.
- C00118_D-Glyceraldehyde 3-phosphate + C00003_NAD+ + C00009_Orthophosphate <-> C00004_NADH + C00080_H+ + C00236_3-Phospho-D-glyceroyl phosphate in the cytoplasmic. D-Glyceraldehyde 3-phosphate + Orthophosphate + NAD+ <=> 3-Phospho-D-glyceroyl phosphate + NADH + H+ (EC 1.2.1.59, 1.2.1.12), encoded by XP_025340452.1 or XP_025344088.1.
- C00003_NAD+ + C00469_Ethanol <-> C00004_NADH + C00084_Acetaldehyde + C00080_H+ in the cytoplasmic. Ethanol + NAD+ <=> Acetaldehyde + NADH + H+ (EC 1.1.1.1, 1.1.1.71), encoded by XP_025340682.1 or XP_025340730.1 or XP_025341281.1 or XP_025341719.1.
- C00003_NAD+ + C00149_(S)-Malate <-> C00036_Oxaloacetate + C00004_NADH + C00080_H+ in the cytoplasmic. NAD+ + (S)-Malate <=> NADH + Oxaloacetate + H+ (EC 1.1.1.37, 1.1.1.299), encoded by XP_025339631.1.
- C00003_NAD+ + C00449_N6-(L-1,3-Dicarboxypropyl)-L-lysine + C00001 <-> C00026_2-Oxoglutarate + C00004_NADH + C00080_H+ + C00047_L-Lysine in the cytoplasmic. N6-(L-1,3-Dicarboxypropyl)-L-lysine + NAD+ + H2O <=> L-Lysine + 2-Oxoglutarate + NADH + H+ (EC 1.5.1.7), encoded by XP_025340359.1.
- C00003_NAD+ + C00197_3-Phospho-D-glycerate <-> C03232_3-Phosphonooxypyruvate + C00004_NADH + C00080_H+ in the cytoplasmic. 3-Phospho-D-glycerate + NAD+ <=> 3-Phosphonooxypyruvate + NADH + H+ (EC 1.1.1.95), encoded by XP_025342378.1.
- C00003_NAD+ + C00258_D-Glycerate <-> C00004_NADH + C00168_Hydroxypyruvate + C00080_H+ in the cytoplasmic. D-Glycerate + NAD+ <=> Hydroxypyruvate + NADH + H+ (EC 1.1.1.29, 1.1.1.26), encoded by XP_025340417.1 or XP_025340439.1 or XP_025341008.1 or XP_025341358.1.
- C00010_CoA + C00322_2-Oxoadipate + C00003_NAD+ <-> C00004_NADH + C00527_Glutaryl-CoA + C00080_H+ + C00011 in the cytoplasmic. 2-Oxoadipate + CoA + NAD+ <=> Glutaryl-CoA + CO2 + NADH + H+ (EC 2.3.1.61), encoded by XP_025339830.1 or XP_025340084.1.
- C00148_L-Proline + C00003_NAD+ <-> C00004_NADH + C00080_H+ + C03912_(S)-1-Pyrroline-5-carboxylate in the cytoplasmic. L-Proline + NAD+ <=> (S)-1-Pyrroline-5-carboxylate + NADH + H+ (EC 1.5.1.2), encoded by XP_025340638.1.
- C05662_Homoisocitrate + C00003_NAD+ <-> C00004_NADH + C00322_2-Oxoadipate + C00080_H+ + C00011 in the cytoplasmic. Homoisocitrate + NAD+ <=> 2-Oxoadipate + CO2 + NADH + H+ (EC 1.1.1.87, 1.1.1.286), encoded by XP_025339622.1.
- C00007_Oxygen + C21413_(1R)-1,4,5,10-Tetrahydrophenazine-1-carboxylate <-> C00027_Hydrogen peroxide + C21475_5,10-Dihydrophenazine + C00011 in the cytoplasmic. (1R)-1,4,5,10-Tetrahydrophenazine-1-carboxylate + Oxygen <=> 5,10-Dihydrophenazine + Hydrogen peroxide + CO2, no gene assigned.
- C00007_Oxygen + C00916_Cephalosporin C + C00001 <-> C00014_Ammonia + C00027_Hydrogen peroxide + C04712_(7R)-7-(5-Carboxy-5-oxopentanoyl)aminocephalosporinate in the cytoplasmic. Cephalosporin C + H2O + Oxygen <=> (7R)-7-(5-Carboxy-5-oxopentanoyl)aminocephalosporinate + Ammonia + Hydrogen peroxide (EC 1.4.3.3), encoded by XP_025341810.1 or XP_025342276.1 or XP_025343797.1 or XP_025344644.1.
- C00020_AMP + C00001 <-> C00014_Ammonia + C00130_IMP in the cytoplasmic. AMP + H2O <=> IMP + Ammonia (EC 3.5.4.6, 3.5.4.17), encoded by XP_025341790.1.
- C00014_Ammonia + C00251_Chorismate -> C00108_Anthranilate + C00022_Pyruvate + C00001 in the cytoplasmic. Chorismate + Ammonia => Anthranilate + Pyruvate + H2O (EC 4.1.3.27), encoded by XP_025342318.1 or XP_025343020.1.
- C05662_Homoisocitrate <-> C04002_(Z)-But-1-ene-1,2,4-tricarboxylate + C00001 in the cytoplasmic. Homoisocitrate <=> (Z)-But-1-ene-1,2,4-tricarboxylate + H2O (EC 4.2.1.114, 4.2.1.36), encoded by XP_025340917.1.
- C00357_N-Acetyl-D-glucosamine 6-phosphate + C00001 <-> C00352_D-Glucosamine 6-phosphate + C00033_Acetate in the cytoplasmic. N-Acetyl-D-glucosamine 6-phosphate + H2O <=> D-Glucosamine 6-phosphate + Acetate (EC 3.5.1.25), encoded by XP_025343088.1.
- C00097_L-Cysteine + C01077_O-Acetyl-L-homoserine <-> C02291_L-Cystathionine + C00033_Acetate in the cytoplasmic. O-Acetyl-L-homoserine + L-Cysteine <=> L-Cystathionine + Acetate (EC 2.5.1.48), encoded by XP_025340376.1.
- C00002_ATP + C00010_CoA + C00033_Acetate -> C00024_Acetyl-CoA + C00020_AMP + C00013_Diphosphate in the cytoplasmic. ATP + Acetate + CoA => AMP + Diphosphate + Acetyl-CoA (EC 6.2.1.1), encoded by XP_025340510.1 or XP_025342973.1.
- C00002_ATP + C00117_D-Ribose 5-phosphate <-> C00020_AMP + C00119_5-Phospho-alpha-D-ribose 1-diphosphate in the cytoplasmic. ATP + D-Ribose 5-phosphate <=> AMP + 5-Phospho-alpha-D-ribose 1-diphosphate (EC 2.7.6.1), encoded by XP_025340933.1 or XP_025341871.1 or XP_025342004.1 or XP_025344156.1.
- C00108_Anthranilate + C00119_5-Phospho-alpha-D-ribose 1-diphosphate -> C04302_N-(5-Phospho-D-ribosyl)anthranilate + C00013_Diphosphate in the cytoplasmic. N-(5-Phospho-D-ribosyl)anthranilate + Diphosphate => Anthranilate + 5-Phospho-alpha-D-ribose 1-diphosphate (EC 2.4.2.18), encoded by XP_025343141.1.
- C04302_N-(5-Phospho-D-ribosyl)anthranilate <-> C01302_1-(2-Carboxyphenylamino)-1-deoxy-D-ribulose 5-phosphate in the cytoplasmic. N-(5-Phospho-D-ribosyl)anthranilate <=> 1-(2-Carboxyphenylamino)-1-deoxy-D-ribulose 5-phosphate (EC 5.3.1.24), no gene assigned.
- C01302_1-(2-Carboxyphenylamino)-1-deoxy-D-ribulose 5-phosphate -> C03506_Indoleglycerol phosphate + C00001 + C00011 in the cytoplasmic. 1-(2-Carboxyphenylamino)-1-deoxy-D-ribulose 5-phosphate => H2O + CO2 + Indoleglycerol phosphate (EC 1.1.1.50), encoded by XP_025343020.1.
- C01005_O-Phospho-L-serine + C00001 -> C00065_L-Serine + C00009_Orthophosphate in the cytoplasmic. O-Phospho-L-serine + H2O => L-Serine + Orthophosphate (EC 3.1.3.3), encoded by XP_025340340.1.
- C00065_L-Serine + C03506_Indoleglycerol phosphate -> C00078_L-Tryptophan + C00118_D-Glyceraldehyde 3-phosphate + C00001 in the cytoplasmic. L-Serine + Indoleglycerol phosphate => L-Tryptophan + D-Glyceraldehyde 3-phosphate + H2O (EC 4.2.1.20), encoded by XP_025340496.1.
- C00155_L-Homocysteine + C00065_L-Serine <-> C02291_L-Cystathionine + C00001 in the cytoplasmic. L-Serine + L-Homocysteine <=> L-Cystathionine + H2O (EC 4.2.1.22), encoded by XP_025344688.1.
- C00441_L-Aspartate 4-semialdehyde + C00022_Pyruvate <-> C20258_(2S,4S)-4-Hydroxy-2,3,4,5-tetrahydrodipicolinate + C00001 in the cytoplasmic. L-Aspartate 4-semialdehyde + Pyruvate <=> (2S,4S)-4-Hydroxy-2,3,4,5-tetrahydrodipicolinate + H2O (EC 4.3.3.7), encoded by XP_025343283.1.
- C00084_Acetaldehyde + C00003_NAD+ + C00001 -> C00004_NADH + C00080_H+ + C00033_Acetate in the cytoplasmic. Acetaldehyde + NAD+ + H2O => Acetate + NADH + H+ (EC 1.2.1.3), encoded by XP_025340335.1 or XP_025343288.1 or XP_025343693.1.
- C00751_Squalene + C03024_[Reduced NADPH---hemoprotein reductase] + C00007_Oxygen + 2 C00080_H+ -> C01054_(S)-2,3-Epoxysqualene + C00001 + C03161_[Oxidized NADPH---hemoprotein reductase] in the cytoplasmic. Oxygen + 2 H+ + Squalene + [Reduced NADPH---hemoprotein reductase] => H2O + (S)-2,3-Epoxysqualene + [Oxidized NADPH---hemoprotein reductase] (EC 1.14.14.17), encoded by XP_025342230.1.
- C01236_D-Glucono-1,5-lactone 6-phosphate + C00001 -> C00345_6-Phospho-D-gluconate in the cytoplasmic. D-Glucono-1,5-lactone 6-phosphate + H2O => 6-Phospho-D-gluconate (EC 3.1.1.31), encoded by XP_025342457.1 or XP_025343114.1.
- C00006_NADP+ + C00345_6-Phospho-D-gluconate -> C00005_NADPH + C00080_H+ + C00199_D-Ribulose 5-phosphate + C00011 in the cytoplasmic. 6-Phospho-D-gluconate + NADP+ => D-Ribulose 5-phosphate + CO2 + NADPH + H+ (EC 1.1.1.44, 1.1.1.351), encoded by XP_025343524.1.
- C00005_NADPH + C00080_H+ + C15816_3-Keto-4-methylzymosterol <-> C05103_4alpha-Methylzymosterol + C00006_NADP+ in the cytoplasmic. 3-Keto-4-methylzymosterol + NADPH + H+ <=> 4alpha-Methylzymosterol + NADP+ (EC 1.1.1.270), encoded by XP_025341826.1.
- C01172_beta-D-Glucose 6-phosphate + C00006_NADP+ -> C00005_NADPH + C01236_D-Glucono-1,5-lactone 6-phosphate + C00080_H+ in the cytoplasmic. NADP+ + beta-D-Glucose 6-phosphate => NADPH + H+ + D-Glucono-1,5-lactone 6-phosphate (EC 1.1.1.363), encoded by XP_025344388.1.
- C00005_NADPH + C00080_H+ + C03912_(S)-1-Pyrroline-5-carboxylate -> C00148_L-Proline + C00006_NADP+ in the cytoplasmic. (S)-1-Pyrroline-5-carboxylate + NADPH + H+ => L-Proline + NADP+ (EC 1.5.1.2), encoded by XP_025340638.1.
- C00006_NADP+ + C01694_Ergosterol <-> C00005_NADPH + C05440_Ergosta-5,7,22,24(28)-tetraen-3beta-ol + C00080_H+ in the cytoplasmic. NADP+ + Ergosterol <=> NADPH + Ergosta-5,7,22,24(28)-tetraen-3beta-ol + H+ (EC 1.3.1.71), encoded by XP_025341362.1.
- 2 C00005_NADPH + C00356_(S)-3-Hydroxy-3-methylglutaryl-CoA + 2 C00080_H+ -> C00418_(R)-Mevalonate + C00010_CoA + 2 C00006_NADP+ in the cytoplasmic. (S)-3-Hydroxy-3-methylglutaryl-CoA + 2 NADPH + 2 H+ => (R)-Mevalonate + CoA + 2 NADP+ (EC 1.1.1.34), encoded by XP_025340375.1.
- C00024_Acetyl-CoA + C00100_Propanoyl-CoA <-> C00010_CoA + C03344_2-Methylacetoacetyl-CoA in the cytoplasmic. Propanoyl-CoA + Acetyl-CoA <=> CoA + 2-Methylacetoacetyl-CoA (EC 2.3.1.9, 2.3.1.16), encoded by XP_025344328.1.
- C00026_2-Oxoglutarate + C00010_CoA + C00003_NAD+ -> C00091_Succinyl-CoA + C00004_NADH + C00080_H+ + C00011 in the cytoplasmic. 2-Oxoglutarate + CoA + NAD+ => Succinyl-CoA + CO2 + NADH + H+ (EC 2.3.1.61), encoded by XP_025339830.1 or XP_025340084.1 or XP_025343511.1.
- C00007_Oxygen + 2 C00080_H+ + 2 C00999_Ferrocytochrome b5 + C15777_Episterol -> C15778_5,7,24(28)-Ergostatrienol + 2 C00996_Ferricytochrome b5 + 2 C00001 in the cytoplasmic. Episterol + 2 Ferrocytochrome b5 + Oxygen + 2 H+ => 5,7,24(28)-Ergostatrienol + 2 Ferricytochrome b5 + 2 H2O (EC 1.14.19.20), encoded by XP_025341927.1 or XP_025343182.1.
- 3 C00007_Oxygen + C05108_14-Demethyllanosterol + 6 C00080_H+ + 6 C00999_Ferrocytochrome b5 <-> 6 C00996_Ferricytochrome b5 + C15808_4alpha-Methylzymosterol-4-carboxylate + 4 C00001 in the cytoplasmic. 14-Demethyllanosterol + 6 Ferrocytochrome b5 + 3 Oxygen + 6 H+ <=> 4alpha-Methylzymosterol-4-carboxylate + 6 Ferricytochrome b5 + 4 H2O (EC 1.14.18.9), encoded by XP_025342329.1 or XP_025342552.1.
- C00149_(S)-Malate <-> C00122_Fumarate + C00001 in the cytoplasmic. (S)-Malate <=> Fumarate + H2O (EC 4.2.1.2), encoded by XP_025344070.1.
- C00024_Acetyl-CoA + C00026_2-Oxoglutarate + C00001 -> C00010_CoA + C01251_(R)-2-Hydroxybutane-1,2,4-tricarboxylate in the cytoplasmic. (R)-2-Hydroxybutane-1,2,4-tricarboxylate + CoA => Acetyl-CoA + H2O + 2-Oxoglutarate, encoded by XP_025342007.1 or XP_025343668.1.
- C01251_(R)-2-Hydroxybutane-1,2,4-tricarboxylate <-> C04002_(Z)-But-1-ene-1,2,4-tricarboxylate + C00001 in the cytoplasmic. (R)-2-Hydroxybutane-1,2,4-tricarboxylate <=> (Z)-But-1-ene-1,2,4-tricarboxylate + H2O (EC 4.2.1.114), encoded by XP_025340868.1.
- C12396_Tetrangomycin <-> C12397_Tetrangulol + C00001 in the cytoplasmic. Tetrangomycin <=> Tetrangulol + H2O, no gene assigned.
- C05223_Dodecanoyl-[acyl-carrier protein] + C00001 <-> C02679_Dodecanoic acid + C00229_Acyl-carrier protein in the cytoplasmic. Dodecanoyl-[acyl-carrier protein] + H2O <=> Acyl-carrier protein + Dodecanoic acid (EC 3.1.2.21, 3.1.2.14), encoded by XP_025341137.1 or XP_025342529.1.
- C00158_Citrate <-> C00417_cis-Aconitate + C00001 in the cytoplasmic. Citrate <=> H2O + cis-Aconitate (EC 4.2.1.3), encoded by XP_025340868.1 or XP_025341358.1 or XP_025344234.1.
- C00074_Phosphoenolpyruvate + C00279_D-Erythrose 4-phosphate + C00001 -> C04691_2-Dehydro-3-deoxy-D-arabino-heptonate 7-phosphate + C00009_Orthophosphate in the cytoplasmic. Phosphoenolpyruvate + D-Erythrose 4-phosphate + H2O => 2-Dehydro-3-deoxy-D-arabino-heptonate 7-phosphate + Orthophosphate (EC 2.5.1.54), encoded by XP_025343046.1 or XP_025343882.1.
- C04691_2-Dehydro-3-deoxy-D-arabino-heptonate 7-phosphate -> C00944_3-Dehydroquinate + C00009_Orthophosphate in the cytoplasmic. 2-Dehydro-3-deoxy-D-arabino-heptonate 7-phosphate => 3-Dehydroquinate + Orthophosphate (EC 4.2.3.4), encoded by XP_025343755.1.
- C00944_3-Dehydroquinate -> C02637_3-Dehydroshikimate + C00001 in the cytoplasmic. 3-Dehydroquinate => 3-Dehydroshikimate + H2O (EC 4.2.1.10), encoded by XP_025341294.1 or XP_025343755.1.
- C00037_Glycine + C00143_5,10-Methylenetetrahydrofolate + C00001 <-> C00101_Tetrahydrofolate + C00065_L-Serine in the cytoplasmic. 5,10-Methylenetetrahydrofolate + Glycine + H2O <=> Tetrahydrofolate + L-Serine (EC 2.1.2.1), encoded by XP_025342547.1 or XP_025343133.1.
- C00065_L-Serine -> C00014_Ammonia + C00022_Pyruvate in the cytoplasmic. L-Serine => Pyruvate + Ammonia (EC 4.3.1.19), encoded by XP_025340320.1 or XP_025341535.1 or XP_025342032.1.
- 2 C00022_Pyruvate -> C06010_(S)-2-Acetolactate + C00011 in the cytoplasmic. 2 Pyruvate => CO2 + (S)-2-Acetolactate (EC 2.2.1.6), encoded by XP_025341159.1 or XP_025341626.1.
- C06010_(S)-2-Acetolactate <-> C04181_3-Hydroxy-3-methyl-2-oxobutanoic acid in the cytoplasmic. (S)-2-Acetolactate <=> 3-Hydroxy-3-methyl-2-oxobutanoic acid (EC 5.4.99.3), encoded by XP_025340578.1.
- C03838_5'-Phosphoribosylglycinamide + C00234_10-Formyltetrahydrofolate <-> C00101_Tetrahydrofolate + C04376_5'-Phosphoribosyl-N-formylglycinamide in the cytoplasmic. 10-Formyltetrahydrofolate + 5'-Phosphoribosylglycinamide <=> Tetrahydrofolate + 5'-Phosphoribosyl-N-formylglycinamide (EC 2.1.2.2), encoded by XP_025341283.1.
- C00101_Tetrahydrofolate + C00037_Glycine + C00003_NAD+ -> C00014_Ammonia + C00143_5,10-Methylenetetrahydrofolate + C00004_NADH + C00080_H+ + C00011 in the cytoplasmic. Glycine + Tetrahydrofolate + NAD+ => 5,10-Methylenetetrahydrofolate + Ammonia + CO2 + NADH + H+ (EC 2.1.2.10), encoded by XP_025339830.1 or XP_025339990.1 or XP_025340725.1 or XP_025343944.1.
- C00024_Acetyl-CoA + C00002_ATP + C00080_H+ + C00288_HCO3- -> C00008_ADP + C00009_Orthophosphate + C00083_Malonyl-CoA in the cytoplasmic. ATP + Acetyl-CoA + H+ + HCO3- => Orthophosphate + ADP + Malonyl-CoA (EC 6.4.1.2), encoded by XP_025339867.1.
- 3 C03024_[Reduced NADPH---hemoprotein reductase] + 3 C00007_Oxygen + C01724_Lanosterol + 6 C00080_H+ -> C00058_Formate + C11455_4,4-Dimethyl-5alpha-cholesta-8,14,24-trien-3beta-ol + 4 C00001 + 3 C03161_[Oxidized NADPH---hemoprotein reductase] in the cytoplasmic. Lanosterol + 3 [Reduced NADPH---hemoprotein reductase] + 3 Oxygen => 4,4-Dimethyl-5alpha-cholesta-8,14,24-trien-3beta-ol + Formate + 3 [Oxidized NADPH---hemoprotein reductase] + 4 H2O (EC 1.14.14.154), encoded by XP_025344294.1.
- C05103_4alpha-Methylzymosterol + 3 C00007_Oxygen + 6 C00080_H+ + 6 C00999_Ferrocytochrome b5 <-> C22112_4alpha-Carboxy-5alpha-cholesta-8,24-dien-3beta-ol + 6 C00996_Ferricytochrome b5 + 4 C00001 in the cytoplasmic. 4alpha-Methylzymosterol + 6 Ferrocytochrome b5 + 3 Oxygen + 6 H+ <=> 4alpha-Carboxy-5alpha-cholesta-8,24-dien-3beta-ol + 6 Ferricytochrome b5 + 4 H2O (EC 1.14.18.9), encoded by XP_025342329.1 or XP_025342552.1.
- C00062_L-Arginine + C00001 <-> C00086_Urea + C00077_L-Ornithine in the cytoplasmic. L-Arginine + H2O <=> L-Ornithine + Urea (EC 3.5.3.1), encoded by XP_025341789.1.